Model Exported from COBRA Toolbox (hongzhonglu/yeast_GEM_multi_omics_analysis): genome-scale metabolic model of Saccharomyces cerevisiae S288C
File BY4741_Unstressed_1784042189_BY34.xml in the GitHub repository hongzhonglu/yeast_GEM_multi_omics_analysis.

The model has 3224 reactions, 2420 metabolites and 834 genes. Metabolites by compartment: cytoplasm 2420.

Subsystems (reactions, genes):
- Glycerophospholipid metabolism: 320, 24
- Exchange reaction: 273, 0
- Glycerolipid metabolism: 220, 19
- Transport [c, e]: 215, 91
- SLIME reaction: 188, 0
- Sphingoglycolipid metabolism: 170, 6
- Inositol phosphate metabolism: 146, 15
- Transport [c, m]: 113, 29
- Purine metabolism: 79, 43
- Transport [erm, lp]: 78, 0
- Sphingolipid metabolism: 74, 6
- Transport [c, erm]: 72, 3
- Pyrimidine metabolism: 57, 32
- Transport [ce, erm]: 52, 1
- Transport [c, n]: 49, 0
- Transport [c, v]: 44, 17
- Transport [er, g]: 40, 0
- Transport [erm, vm]: 40, 0
- Biosynthesis of unsaturated fatty acids: 39, 7
- Fatty acid biosynthesis: 36, 11
- Transport [c, ce]: 34, 10
- Transport [c, lp]: 34, 0
- Glycine, serine and threonine metabolism: 33, 23
- Terpenoid backbone biosynthesis: 33, 12
- Transport [erm, gm]: 32, 1
- Transport [c, p]: 30, 2
- Transport [erm, mm]: 30, 0
- Transport [c, er]: 28, 4
- Glycolysis / gluconeogenesis: 27, 43
- Cysteine and methionine metabolism: 26, 30
- tRNA metabolism: 25, 25
- Arginine and proline metabolism: 24, 15
- Fatty acid ester pathway: 24, 24
- Steroid biosynthesis: 21, 16
- Valine, leucine and isoleucine metabolism: 20, 11
- Citrate cycle (TCA cycle): 19, 25
- Phenylalanine, tyrosine and tryptophan biosynthesis: 18, 13
- N-glycan biosynthesis: 18, 25
- Complex alcohol metabolism: 17, 14
- Transport [c, g]: 16, 4
- Alanine, aspartate and glutamate metabolism: 15, 17
- Transport [c, mm]: 15, 1
- Tryptophan metabolism: 14, 13
- Pentose phosphate pathway: 14, 20
- Riboflavin metabolism: 13, 13
- Sulfur metabolism: 13, 12
- Glutathione metabolism: 13, 23
- Nicotinate and nicotinamide metabolism: 13, 16
- Transport [c, vm]: 13, 0
- Histidine metabolism: 12, 9
- One carbon pool by folate: 12, 10
- Porphyrin and chlorophyll metabolism: 12, 20
- Alternate carbon metabolism: 12, 5
- Pyruvate metabolism: 11, 15
- Oxidative phosphorylation: 11, 54
- Folate biosynthesis: 10, 8
- Tyrosine metabolism: 10, 7
- Thiamine metabolism: 10, 7
- Dipeptidases: 10, 2
- Starch and sucrose metabolism: 9, 21
- Pantothenate and coa biosynthesis: 9, 10
- Amino sugar and nucleotide sugar metabolism: 9, 11
- Growth: 9, 0
- Lysine metabolism: 8, 13
- Transport [erm, n]: 8, 0
- Transport [vm, gm]: 8, 0
- Transport [vm, ce]: 8, 0
- Vitamin b6 metabolism: 7, 3
- Arginine biosynthesis: 7, 6
- Glyoxylate and dicarboxylate metabolism: 7, 3
- Phenylalanine metabolism: 6, 9
- Pentose and glucuronate interconversions: 6, 2
- Arachidonic acid metabolism: 6, 1
- Nitrogen metabolism: 6, 2
- Transport [c, gm]: 6, 0
- Fructose and mannose metabolism: 5, 5
- Galactose metabolism: 5, 2
- Transport [erm, er]: 5, 1
- Transport [p, m]: 5, 0
- Butanoate metabolism: 4, 5
- Ubiquinone and other terpenoid-quinone biosynthesis: 4, 2
- Beta-alanine metabolism: 4, 3
- Transport [m, mm]: 4, 2
- Cellular response to anaerobic conditions: 3, 2
- Fatty acid degradation: 2, 1
- Glycosylphosphatidylinositol (gpi)-anchor biosynthesis: 2, 3
- C5-branched dibasic acid metabolism: 2, 0
- Superoxide metabolism: 2, 2
- Ascorbate and aldarate metabolism: 2, 1
- Lipoic acid metabolism: 2, 1
- Taurine and hypotaurine metabolism: 2, 0
- Biotin metabolism: 1, 0
- Transport [e, ce]: 1, 2
- Propanoate metabolism: 1, 0
- Transport [m, v]: 1, 2
- Insect hormone biosynthesis: 1, 1

Biomass reaction biomass pseudoreaction: 55.3 ATP + 55.3 H2O + lipid + protein + carbohydrate + RNA + DNA + cofactor + ion => 55.3 ADP + biomass + 55.3 H+ + 55.3 phosphate